Carbon fixation in photosynthetic organisms in Bifidobacterium bifidum
Subsystem of 1681.0 (lanl/friendlyNets), a genome-scale metabolic model of Bifidobacterium bifidum. It holds 3 reactions and 3 genes.
The model file names no subsystems; reactions are grouped by the subsystem or pathway that their identifiers have in BiGG, VMH, KEGG or MetaCyc, so a group may be only a fragment of its pathway.

1. Sedoheptulose 1,7-bisphosphate D-glyceraldehyde-3-phosphate-lyase (rxn01334_c0), EC 4.1.2.-, 4.1.2.13
   Sedoheptulose 1,7-bisphosphate <-> D-Erythrose4-phosphate + Glycerone-phosphate  (cytosol)
   Genes: WP_053824794.1

2. D-Fructose 6-phosphate:D-glyceraldehyde-3-phosphate glycolaldehyde transferase (rxn00785_c0), EC 2.2.1.1
   D-fructose-6-phosphate + Glyceraldehyde3-phosphate <-> D-Xylulose5-phosphate + D-Erythrose4-phosphate  (cytosol)
   Genes: WP_003822164.1

3. D-fructose-6-phosphate D-erythrose-4-phosphate-lyase (adding phosphate; acetyl-phosphate-forming) (rxn00548_c0), EC 4.1.2.22
   Phosphate + D-fructose-6-phosphate -> H2O + Acetylphosphate + D-Erythrose4-phosphate  (cytosol)
   Genes: WP_003812794.1

Genes: WP_053824794.1, WP_003812794.1, WP_003822164.1